One subsystem of Lactobacillus crispatus strain UMNLC9 (Tjmoutinho/Lactobacillus), a genome-scale metabolic model of Lactobacillus crispatus: 3 reactions and 2 genes.
The model file names no subsystems; reactions are grouped by the subsystem or pathway that their identifiers have in BiGG, VMH, KEGG or MetaCyc, so a group may be only a fragment of its pathway.

reaction | equation | compartment | EC | gene rule | PMID
Glycolate:NADP+ oxidoreductase | NADP + Glycolate ⇌ NADPH + Glyoxalate + H+ | cytosol | 1.1.1.26, 1.1.1.79 | 47770__SBML_DOTHSBML_DOT__peg_._1658 and 47770__SBML_DOTHSBML_DOT__peg_._1658 | -
Glycolate:NAD+ oxidoreductase | NAD + Glycolate ⇌ NADH + Glyoxalate + H+ | cytosol | 1.1.1.26, 1.1.1.29, 1.1.99.14 | (47770__SBML_DOTHSBML_DOT__peg_._1658 and 47770__SBML_DOTHSBML_DOT__peg_._1658) or 47770__SBML_DOTHSBML_DOT__peg_._1658 | -
4-hydroxy-2-oxoglutarate glyoxylate-lyase (pyruvate-forming) | 4-Hydroxy-2-oxoglutarate ⇌ Pyruvate + Glyoxalate | cytosol | 4.1.3.16, 4.1.3.42 | (47770__SBML_DOTHSBML_DOT__peg_._888 and 47770__SBML_DOTHSBML_DOT__peg_._888) or 47770__SBML_DOTHSBML_DOT__peg_._888 | -

Genes: 47770__SBML_DOTHSBML_DOT__peg_._1658, 47770__SBML_DOTHSBML_DOT__peg_._888

Subsystem: Glyoxylate and dicarboxylate metabolism